One subsystem of AGORA2 Helicobacter pylori Hp A 6, a genome-scale metabolic model of Helicobacter pylori Hp A 6, version 2.01: 9 reactions and 7 genes.
Reactions are grouped by the subsystem they have in other AGORA2 strains.

- Acetyl-CoA + Butanoyl-CoA <=> 3-Oxohexanoyl-CoA + CoA in the cytoplasm. acetyl-CoA C-acyltransferase (butanoyl-CoA) (r) (EC 2.3.1.16), encoded by DV51_RS05965 or DV51_RS05965 or WP_001006930.1. MetaNetX MNXR343.
- Acetyl-CoA + Hexanoyl-CoA (n-C6:0CoA) <=> 3-Oxooctanoyl-CoA + CoA in the cytoplasm. acetyl-CoA C-acyltransferase (hexanoyl-CoA) (r) (EC 2.3.1.16), encoded by DV51_RS05965. MetaNetX MNXR344.
- Acetyl-CoA + Octanoyl-CoA (n-C8:0CoA) <=> 3-Oxodecanoyl-CoA + CoA in the cytoplasm. acetyl-CoA C-acyltransferase (octanoyl-CoA) (r) (EC 2.3.1.16), encoded by DV51_RS05965. MetaNetX MNXR345.
- Acetyl-CoA + Decanoyl-CoA (n-C10:0CoA) <=> 3-Oxododecanoyl-CoA + CoA in the cytoplasm. acetyl-CoA C-acyltransferase (decanoyl-CoA) (r) (EC 2.3.1.16), encoded by DV51_RS05965. MetaNetX MNXR346.
- Acetyl-CoA + Dodecanoyl-CoA (n-C12:0CoA) <=> 3-Oxotetradecanoyl-CoA + CoA in the cytoplasm. acetyl-CoA C-acyltransferase (dodecanoyl-CoA) (r) (EC 2.3.1.16), encoded by DV51_RS05965. MetaNetX MNXR347.
- Acetyl-CoA + Tetradecanoyl-CoA (n-C14:0CoA) <=> 3-oxopalmitoyl-CoA(4-) + CoA in the cytoplasm. acetyl-CoA C-acyltransferase (tetradecanoyl-CoA) (r) (EC 2.3.1.16), encoded by DV51_RS05965. MetaNetX MNXR348.
- H2O + O-Acylcarnitine <=> R total + L-Carnitine + H+ in the cytoplasm. O-Acylcarnitine acylhydrolase, encoded by WP_000542195.1.
- acyl carrier protein + Acetyl-CoA <=> Acetyl-ACP + CoA in the cytoplasm. Acetyl Coenzyme A Acp Transacylase (EC 2.3.1.38), encoded by DV51_RS05300 and DV51_RS03715. MetaNetX MNXR35617.
- O2 + Palmitoyl-CoA (n-C16:0CoA) + All-trans-Retinol => Retinyl Palmitate + CoA + H2O in the cytoplasm. Palmitoyl-CoA:retinol O-acyltransferase, encoded by WP_001191495.1 or DV51_RS06990.

Genes: DV51_RS05965, WP_001006930.1, WP_000542195.1, DV51_RS05300, DV51_RS03715, WP_001191495.1, DV51_RS06990

Subsystem: Fatty acid oxidation